ethanolamine utilization in an organism or community that the file does not name
Subsystem of output_orthofinder_from_ec042 (PaulineGHG/aucomana), a genome-scale metabolic model of an organism or community that the file does not name. It holds 5 reactions and 12 genes.

- ATP + acetate <=> ADP + acetyl phosphate in the cytosol. Acetate kinase, encoded by (ECIAI1_3264) or (ECIAI1_2371).
- phosphate + acetyl-CoA <=> acetyl phosphate + coenzyme A in the cytosol. phosphate acetyltransferase, encoded by ECIAI1_2372.
- ethanol + NAD+ <=> acetaldehyde + NADH + H+ in the cytosol. alcohol dehydrogenase class-III, encoded by (ECIAI1_3757) or (ECIAI1_2501) or (ECIAI1_0357) or (ECIAI1_1259) or (ECIAI1_1482).
- acetaldehyde + coenzyme A + NAD+ <=> acetyl-CoA + NADH + H+ in the cytosol. acetaldehyde dehydrogenase, encoded by (ECIAI1_0352) or (ECIAI1_2503) or (ECIAI1_1259).
- ethanolamine => acetaldehyde + ammonium in the cytosol. Ethanolamine ammonia-lyase light, encoded by (ECIAI1_2497) or (ECIAI1_2498).

Genes: ECIAI1_0352, ECIAI1_2503, ECIAI1_1259, ECIAI1_3264, ECIAI1_2371, ECIAI1_3757, ECIAI1_2501, ECIAI1_0357, ECIAI1_1482, ECIAI1_2497, ECIAI1_2498, ECIAI1_2372